One subsystem of SRR9220652.asm1 (Gibbons-Lab/2021_microbiome_course_data), a genome-scale metabolic model of an organism or community that the file does not name: 9 reactions and 8 genes.
The model file names no subsystems; reactions are grouped by the subsystem or pathway that their identifiers have in BiGG, VMH, KEGG or MetaCyc, so a group may be only a fragment of its pathway.

reaction | equation | compartment | EC | gene rule | PMID
Methylcrotonoyl-CoA carboxylase | 3-Methylbut-2-enoyl-CoA + ATP + Bicarbonate => 3-Methylglutaconyl-CoA + ADP + H+ + Phosphate | cytosol | 6.4.1.4 | k141_136_39 or k141_53_34 | -
Methylglutaconyl-CoA hydratase | 3-Methylglutaconyl-CoA + H2O <=> Hydroxymethylglutaryl CoA | cytosol | 4.2.1.18 | - | -
2-oxoisovalerate dehydrogenase (acylating; 4-methyl-2-oxopentaoate) | 4-Methyl-2-oxopentanoate + CoA + NAD+ <=> CO2 + Isovaleryl-CoA + NADH | cytosol | 1.2.1.25 | k141_40_55 or (k141_40_53 and k141_40_54 and k141_40_55) or (k141_40_53 and k141_40_55 and k141_40_56) or (k141_40_54 and k141_40_55 and k141_40_56) or (k141_40_53 and k141_40_54 and k141_40_55 and k141_40_56) | -
2-oxoisovalerate dehydrogenase (acylating; 3-methyl-2-oxobutanoate) | 3-Methyl-2-oxobutanoate + CoA + NAD+ => CO2 + Isobutyryl-CoA + NADH | cytosol | 1.2.1.25 | k141_40_55 or (k141_40_53 and k141_40_54 and k141_40_55) or (k141_40_53 and k141_40_55 and k141_40_56) or (k141_40_54 and k141_40_55 and k141_40_56) or (k141_40_53 and k141_40_54 and k141_40_55 and k141_40_56) | -
2-oxoisovalerate dehydrogenase (acylating; 3-methyl-2-oxopentanoate) | (S)-3-Methyl-2-oxopentanoate + CoA + NAD+ => 2-Methylbutanoyl-CoA + CO2 + NADH | cytosol | 1.2.1.25 | k141_40_55 or (k141_40_53 and k141_40_54 and k141_40_55) or (k141_40_53 and k141_40_55 and k141_40_56) or (k141_40_54 and k141_40_55 and k141_40_56) or (k141_40_53 and k141_40_54 and k141_40_55 and k141_40_56) | -
2-oxoisovalerate dehydrogenase (acylating; 3-methyl-2-oxopentanoate) | 2-Methylbutanoyl-CoA + FAD => Trans-2-Methylbut-2-enoyl-CoA + FADH2 | cytosol | 1.3.99.3 | - | -
2 Methylprop 2 enoyl CoA  2 Methylbut 2 enoyl CoA | Trans-2-Methylbut-2-enoyl-CoA + H2O => (S)-3-Hydroxy-2-methylbutyryl-CoA | cytosol | 4.2.1.17 | - | -
3 hydroxyacyl CoA dehydrogenase  2 Methylacetoacetyl CoA | (S)-3-Hydroxy-2-methylbutyryl-CoA + NAD+ <=> 2-Methyl-3-acetoacetyl-CoA + H+ + NADH | cytosol | 1.1.1.178, 1.1.1.35 | k141_136_43 | -
2-Methylacetyl-CoA thiolase | 2-Methyl-3-acetoacetyl-CoA + CoA => Acetyl-CoA + Propanoyl-CoA | cytosol | 2.3.1.16, 2.3.1.9 | k141_61_120 | -

Subsystem: Valine, leucine and isoleucine degradation